De Novo Triacylglycerol Biosynthesis TG(18:0/20:0/20:3(5Z,8Z,11Z)) (SMP0074698, PW075714)

Organism: Bos taurus
Category: Metabolic

Description
A triglyceride (TG, triacylglycerol, TAG, or triacylglyceride) is an ester derived from glycerol and three fatty acids. Triglycerides are the main constituents of body fat in humans and other animals, as well as vegetable fat. They are also present in the blood to enable the bidirectional transference of adipose fat and blood glucose from the liver, and are a major component of human skin oils (Wikipedia). De novo biosynthesis of triglycerides is also known as the phosphatidic acid pathway, and it is mainly associated with the liver and adipose tissue. All membrane-localized enzymes are coloured dark green in the image. First, dihydroxyacetone phosphate (or glycerone phosphate) from glycolysis is used by the cytosolic enzyme glycerol-3-phosphate dehydrogenase [NAD(+)] to synthesize sn-glycerol 3-phosphate. Second, the mitochondrial outer membrane enzyme glycerol-3-phosphate acyltransferase esterifies an acyl-group to the sn-1 position of sn-glycerol 3-phosphate to form 1-acyl-sn-glycerol 3-phosphate (lysophosphatidic acid or LPA). The next three steps are localized to the endoplasmic reticulum membrane. The enzyme 1-acyl-sn-glycerol-3-phosphate acyltransferase converts LPA into phosphatidic acid (1,2-diacyl-sn-glycerol 3-phosphate) by esterifying an acyl-group to the sn-2 position of the glycerol backbone. Next, magnesium-dependent phosphatidate phosphatase catalyzes the conversion of phosphatidic acid into diacylglycerol. Last, the enzyme diacylglycerol O-acyltransferase synthesizes triacylglycerol from diacylglycerol and a fatty acyl-CoA.

Reactions
1. NADH + Dihydroxyacetone phosphate + Hydrogen Ion => NAD + Glycerol 3-phosphate; enzyme: Glycerol-3-phosphate dehydrogenase [NAD(+)], cytoplasmic (GPD1)
2. Stearoyl-CoA + Glycerol 3-phosphate => Coenzyme A + LPA(18:0/0:0); enzyme: Dihydroxyacetone phosphate acyltransferase (GNPAT)
3. Transport: LPA(18:0/0:0) [Mitochondrial Outer Membrane] => LPA(18:0/0:0) [Endoplasmic Reticulum Membrane]
4. Eicosanoyl-CoA + LPA(18:0/0:0) => Coenzyme A + PA(18:0/20:0); enzyme: 1-acyl-sn-glycerol-3-phosphate acyltransferase alpha (AGPAT1)
5. PA(18:0/20:0) + Water => DG(18:0/20:0/0:0) + Phosphate; enzyme: Lipin 1 (LPIN1)
6. Meadoyl-CoA + DG(18:0/20:0/0:0) => Coenzyme A + TG(18:0/20:0/20:3(5Z,8Z,11Z)); enzyme: Diacylglycerol O-acyltransferase 1 (DGAT1)

Linked pathways
Glycolysis via Dihydroxyacetone phosphate

Proteins
Glycerol-3-phosphate dehydrogenase [NAD(+)], cytoplasmic (GPD1, Q5EA88); Dihydroxyacetone phosphate acyltransferase (GNPAT, A4IF87); Lipin 1 (LPIN1, E1BPE8); Diacylglycerol O-acyltransferase 1 (DGAT1, Q8MK44); 1-acyl-sn-glycerol-3-phosphate acyltransferase alpha (AGPAT1, Q95JH2)

Metabolites
Coenzyme A; DG(18:0/20:0/0:0); Dihydroxyacetone phosphate; Eicosanoyl-CoA; Glycerol 3-phosphate; Hydrogen Ion; LPA(18:0/0:0); Meadoyl-CoA; NAD; NADH; PA(18:0/20:0); Phosphate; Stearoyl-CoA; TG(18:0/20:0/20:3(5Z,8Z,11Z)); Water